Cysteine and methionine metabolism in an organism or community that the file does not name
Subsystem of AAA023J06 (joshamilton/Hamilton_acI_2017), a genome-scale metabolic model of an organism or community that the file does not name. It holds 3 reactions and 5 genes.
The model file names no subsystems; reactions are grouped by the subsystem or pathway that their identifiers have in BiGG, VMH, KEGG or MetaCyc, so a group may be only a fragment of its pathway.

1. 5-Methyltetrahydrofolate:L-homocysteine S-methyltransferase (rxn00693_c), EC 2.1.1.13
   Homocysteine <-> L-Methionine  (cytosol)
   Genes: AAA023J06_CDS_826 or AAA023J06_CDS_885

2. serine O-acetyltransferase (rxn00423_c), EC 2.3.1.30
   L-Serine -> O-Acetyl-L-serine  (cytosol)
   Genes: AAA023J06_CDS_1153

3. O3-Acetyl-L-serine acetate-lyase (adding hydrogen sulfide) (rxn00649_c), EC 2.5.1.47, 2.5.1.65
   O-Acetyl-L-serine -> Acetate + L-Cysteine  (cytosol)
   Genes: AAA023J06_CDS_970 or AAA023J06_CDS_1154